A KEGG organism pathway
Organism: Paenibacillus polymyxa M1 (Prokaryotes > Bacteria > Bacilli > Paenibacillus)
Derived from the reference map by orthology, which does not show that the pathway is active here.

## Reactions
  L-Tyrosine => L-Tyrosyl-tRNA(Tyr). ATP + L-Tyrosine + tRNA(Tyr) <=> AMP + Diphosphate + L-Tyrosyl-tRNA(Tyr) (R02918, EC 6.1.1.1). Catalysed by tyrosyl-tRNA synthetase: tyrS (PPM_3162).
  L-Alanine => L-Alanyl-tRNA. ATP + L-Alanine + tRNA(Ala) <=> AMP + Diphosphate + L-Alanyl-tRNA (R03038, EC 6.1.1.7). Catalysed by alanyl-tRNA synthetase: alaS1 (PPM_3824), alaS3 (PPM_4368).
  L-Arginine => L-Arginyl-tRNA(Arg). ATP + L-Arginine + tRNA(Arg) <=> AMP + Diphosphate + L-Arginyl-tRNA(Arg) (R03646, EC 6.1.1.19). Catalysed by arginyl-tRNA synthetase: argS1 (PPM_0120), argS3 (PPM_1977).
  L-Asparagine => L-Asparaginyl-tRNA(Asn). ATP + L-Asparagine + tRNA(Asn) <=> AMP + Diphosphate + L-Asparaginyl-tRNA(Asn) (R03648, EC 6.1.1.22). Catalysed by asparaginyl-tRNA synthetase: asnS (PPM_2890).
  L-Asparaginyl-tRNA(Asn) => L-Aspartyl-tRNA(Asn). L-Asparaginyl-tRNA(Asn) + L-Glutamate + Orthophosphate + ADP <=> L-Aspartyl-tRNA(Asn) + L-Glutamine + ATP + H2O (R04212, EC 6.3.5.6). Catalysed by aspartyl-tRNA(Asn)/glutamyl-tRNA(Gln) amidotransferase subunit A: gatA3 (PPM_3488), gatA5 (PPM_4210); aspartyl-tRNA(Asn)/glutamyl-tRNA(Gln) amidotransferase subunit B: gatB (PPM_4209); aspartyl-tRNA(Asn)/glutamyl-tRNA(Gln) amidotransferase subunit C: gatC (PPM_4211).
  L-Cysteine => L-Cysteinyl-tRNA(Cys). ATP + L-Cysteine + tRNA(Cys) <=> AMP + Diphosphate + L-Cysteinyl-tRNA(Cys) (R03650, EC 6.1.1.16). Catalysed by cysteinyl-tRNA synthetase: cysS (PPM_4475).
  L-Glutamate => L-Glutamyl-tRNA(Gln). ATP + L-Glutamate + tRNA(Gln) <=> AMP + Diphosphate + L-Glutamyl-tRNA(Gln) (R03651, EC 6.1.1.24). Catalysed by nondiscriminating glutamyl-tRNA synthetase: gltX3 (PPM_4477).
  L-Glutamine => Glutaminyl-tRNA. ATP + L-Glutamine + tRNA(Gln) <=> AMP + Diphosphate + Glutaminyl-tRNA (R03652, EC 6.1.1.18). Catalysed by glutaminyl-tRNA synthetase: glnS (PPM_4658).
  Glutaminyl-tRNA => L-Glutamyl-tRNA(Gln). Glutaminyl-tRNA + L-Glutamate + Orthophosphate + ADP <=> L-Glutamyl-tRNA(Gln) + L-Glutamine + ATP + H2O (R03905, EC 6.3.5.7). Catalysed by aspartyl-tRNA(Asn)/glutamyl-tRNA(Gln) amidotransferase subunit A: gatA3, gatA5; aspartyl-tRNA(Asn)/glutamyl-tRNA(Gln) amidotransferase subunit B: gatB; aspartyl-tRNA(Asn)/glutamyl-tRNA(Gln) amidotransferase subunit C: gatC.
  Glycine => Glycyl-tRNA(Gly). ATP + Glycine + tRNA(Gly) <=> AMP + Diphosphate + Glycyl-tRNA(Gly) (R03654, EC 6.1.1.14). Catalysed by glycyl-tRNA synthetase alpha chain: glyQ (PPM_3397); glycyl-tRNA synthetase beta chain: glyS (PPM_3396).
  L-Histidine => L-Histidyl-tRNA(His). ATP + L-Histidine + tRNA(His) <=> AMP + Diphosphate + L-Histidyl-tRNA(His) (R03655, EC 6.1.1.21). Catalysed by histidyl-tRNA synthetase: hisS (PPM_3844).
  L-Isoleucine => L-Isoleucyl-tRNA(Ile). ATP + L-Isoleucine + tRNA(Ile) <=> AMP + Diphosphate + L-Isoleucyl-tRNA(Ile) (R03656, EC 6.1.1.5). Catalysed by isoleucyl-tRNA synthetase: ILS1 (PPM_3339).
  L-Leucine => L-Leucyl-tRNA. ATP + L-Leucine + tRNA(Leu) <=> AMP + Diphosphate + L-Leucyl-tRNA (R03657, EC 6.1.1.4). Catalysed by leucyl-tRNA synthetase: leuS (PPM_3451).
  L-Lysine => L-Lysyl-tRNA. ATP + L-Lysine + tRNA(Lys) <=> AMP + Diphosphate + L-Lysyl-tRNA (R03658, EC 6.1.1.6). Catalysed by lysyl-tRNA synthetase, class II: lysS (PPM_0069).
  L-Methionine => L-Methionyl-tRNA. ATP + L-Methionine + tRNA(Met) <=> AMP + Diphosphate + L-Methionyl-tRNA (R03659, EC 6.1.1.10). Catalysed by methionyl-tRNA synthetase: metS (PPM_3058).
  L-Methionyl-tRNA + 10-Formyltetrahydrofolate <=> Tetrahydrofolate + N-Formylmethionyl-tRNA (R03940, EC 2.1.2.9). Catalysed by methionyl-tRNA formyltransferase: fmt (PPM_3130).
  L-Phenylalanine => L-Phenylalanyl-tRNA(Phe). ATP + L-Phenylalanine + tRNA(Phe) <=> AMP + Diphosphate + L-Phenylalanyl-tRNA(Phe) (R03660, EC 6.1.1.20). Catalysed by phenylalanyl-tRNA synthetase alpha chain: pheS (PPM_1353); phenylalanyl-tRNA synthetase beta chain: pheT (PPM_1354).
  L-Proline => L-Prolyl-tRNA(Pro). ATP + L-Proline + tRNA(Pro) <=> AMP + Diphosphate + L-Prolyl-tRNA(Pro) (R03661, EC 6.1.1.15). Catalysed by prolyl-tRNA synthetase: proS1 (PPM_1926), proS3 (PPM_2211).
  L-Serine => L-Seryl-tRNA(Ser). ATP + L-Serine + tRNA(Ser) <=> AMP + Diphosphate + L-Seryl-tRNA(Ser) (R03662, EC 6.1.1.11). Catalysed by seryl-tRNA synthetase: serS1 (PPM_0084), serS3 (PPM_4879).
  L-Threonine => L-Threonyl-tRNA(Thr). ATP + L-Threonine + tRNA(Thr) <=> AMP + Diphosphate + L-Threonyl-tRNA(Thr) (R03663, EC 6.1.1.3). Catalysed by threonyl-tRNA synthetase: thrS (PPM_0545).
  L-Tryptophan => L-Tryptophanyl-tRNA(Trp). ATP + L-Tryptophan + tRNA(Trp) <=> AMP + Diphosphate + L-Tryptophanyl-tRNA(Trp) (R03664, EC 6.1.1.2). Catalysed by tryptophanyl-tRNA synthetase: trpS (PPM_4129).
  L-Valine => L-Valyl-tRNA(Val). ATP + L-Valine + tRNA(Val) <=> AMP + Diphosphate + L-Valyl-tRNA(Val) (R03665, EC 6.1.1.9). Catalysed by valyl-tRNA synthetase: valS (PPM_3893).
  L-Aspartate => L-Aspartyl-tRNA(Asp). tRNA(Asp) + L-Aspartate + ATP <=> L-Aspartyl-tRNA(Asp) + Diphosphate + AMP (R05577, EC 6.1.1.12). Catalysed by aspartyl-tRNA synthetase: aspS1 (PPM_3211), aspS3 (PPM_3843).
  L-Glutamate => L-Glutamyl-tRNA(Glu). tRNA(Glu) + L-Glutamate + ATP <=> L-Glutamyl-tRNA(Glu) + Diphosphate + AMP (R05578, EC 6.1.1.17, 6.1.1.24). Catalysed by glutamyl-tRNA synthetase: gltX1 (PPM_2020); nondiscriminating glutamyl-tRNA synthetase: gltX3.
  L-Serine => L-Seryl-tRNA(Sec). ATP + L-Serine + tRNA(Sec) <=> AMP + Diphosphate + L-Seryl-tRNA(Sec) (R08218, EC 6.1.1.11). Catalysed by seryl-tRNA synthetase: serS1, serS3.

## Other genes on the map
  PPM_t003: tRNA-Ala [K14218]
  PPM_t014: tRNA-Ala [K14218]
  PPM_t034: tRNA-Ala [K14218]
  PPM_t060: tRNA-Ala [K14218]
  PPM_t107: tRNA-Ala [K14218]
  PPM_t109: tRNA-Ala [K14218]
  PPM_t012: tRNA-Arg [K14219]
  PPM_t031: tRNA-Arg [K14219]
  PPM_t047: tRNA-Arg [K14219]
  PPM_t070: tRNA-Arg [K14219]
  PPM_t079: tRNA-Arg [K14219]
  PPM_t080: tRNA-Arg [K14219]
  PPM_t098: tRNA-Arg [K14219]
  PPM_t015: tRNA-Asn [K14220]
  PPM_t035: tRNA-Asn [K14220]
  PPM_t052: tRNA-Asn [K14220]
  PPM_t078: tRNA-Asn [K14220]
  PPM_t095: tRNA-Asn [K14220]
  PPM_t106: tRNA-Asn [K14220]
  PPM_t008: tRNA-Asp [K14221]
  PPM_t021: tRNA-Asp [K14221]
  PPM_t040: tRNA-Asp [K14221]
  PPM_t073: tRNA-Asp [K14221]
  PPM_t090: tRNA-Asp [K14221]
  PPM_t030: tRNA-Cys [K14222]
  PPM_t082: tRNA-Cys [K14222]
  PPM_t026: tRNA-Gln [K14223]
  PPM_t043: tRNA-Gln [K14223]
  PPM_t084: tRNA-Gln [K14223]
  PPM_t102: tRNA-Gln [K14223]
  PPM_t018: tRNA-Glu [K14224]
  PPM_t037: tRNA-Glu [K14224]
  PPM_t054: tRNA-Glu [K14224]
  PPM_t076: tRNA-Glu [K14224]
  PPM_t093: tRNA-Glu [K14224]
  PPM_t104: tRNA-Glu [K14224]
  PPM_t029: tRNA-Gly [K14225]
  PPM_t033: tRNA-Gly [K14225]
  PPM_t046: tRNA-Gly [K14225]
  PPM_t050: tRNA-Gly [K14225]
  PPM_t059: tRNA-Gly [K14225]
  PPM_t071: tRNA-Gly [K14225]
  PPM_t083: tRNA-Gly [K14225]
  PPM_t096: tRNA-Gly [K14225]
  PPM_t099: tRNA-Gly [K14225]
  PPM_t025: tRNA-His [K14226]
  PPM_t085: tRNA-His [K14226]
  PPM_t002: tRNA-Ile [K14227]
  PPM_t013: tRNA-Ile [K14227]
  PPM_t108: tRNA-Ile [K14227]
  PPM_t028: tRNA-Leu [K14228]
  PPM_t045: tRNA-Leu [K14228]
  PPM_t048: tRNA-Leu [K14228]
  PPM_t056: tRNA-Leu [K14228]
  PPM_t057: tRNA-Leu [K14228]
  PPM_t062: tRNA-Leu [K14228]
  PPM_t063: tRNA-Leu [K14228]
  PPM_t065: tRNA-Leu [K14228]
  PPM_t069: tRNA-Leu [K14228]
  PPM_t081: tRNA-Leu [K14228]
  PPM_t100: tRNA-Leu [K14228]
  PPM_t011: tRNA-Lys [K14229]
  PPM_t027: tRNA-Lys [K14229]
  PPM_t044: tRNA-Lys [K14229]
  PPM_t055: tRNA-Lys [K14229]
  PPM_t061: tRNA-Lys [K14229]
  PPM_t072: tRNA-Lys [K14229]
  PPM_t101: tRNA-Lys [K14229]
  PPM_t005: tRNA-Met [K14230]
  PPM_t016: tRNA-Met [K14230]
  PPM_t020: tRNA-Met [K14230]
  PPM_t039: tRNA-Met [K14230]
  PPM_t066: tRNA-Met [K14230]
  PPM_t067: tRNA-Met [K14230]
  PPM_t074: tRNA-Met [K14230]
  PPM_t091: tRNA-Met [K14230]
  PPM_t009: tRNA-Phe [K14231]
  PPM_t022: tRNA-Phe [K14231]
  PPM_t089: tRNA-Phe [K14231]
  PPM_t032: tRNA-Pro [K14232]
  PPM_t049: tRNA-Pro [K14232]
  PPM_t058: tRNA-Pro [K14232]
  PPM_t068: tRNA-Pro [K14232]
  PPM_t097: tRNA-Pro [K14232]
  PPM_t001: tRNA-Ser [K14233]
  PPM_t004: tRNA-Ser [K14233]
  PPM_t017: tRNA-Ser [K14233]
  PPM_t036: tRNA-Ser [K14233]
  PPM_t053: tRNA-Ser [K14233]
  PPM_t077: tRNA-Ser [K14233]
  PPM_t094: tRNA-Ser [K14233]
  PPM_t110: tRNA-Ser [K14233]
  PPM_t007: tRNA-Thr [K14234]
  PPM_t023: tRNA-Thr [K14234]
  PPM_t041: tRNA-Thr [K14234]
  PPM_t051: tRNA-Thr [K14234]
  PPM_t088: tRNA-Thr [K14234]
  PPM_t105: tRNA-Thr [K14234]
  PPM_t086: tRNA-Trp [K14235]
  PPM_t010: tRNA-Tyr [K14236]
  PPM_t024: tRNA-Tyr [K14236]
  PPM_t042: tRNA-Tyr [K14236]
  PPM_t087: tRNA-Tyr [K14236]
  PPM_t006: tRNA-Val [K14237]
  PPM_t019: tRNA-Val [K14237]
  PPM_t038: tRNA-Val [K14237]
  PPM_t064: tRNA-Val [K14237]
  PPM_t075: tRNA-Val [K14237]
  PPM_t092: tRNA-Val [K14237]
  PPM_t103: tRNA-Val [K14237]

The pathway described above: Aminoacyl-tRNA biosynthesis - Paenibacillus polymyxa M1
KEGG pathway ppo00970
Class: Genetic Information Processing > Translation
